AGORA 1.03 Bifidobacterium breve UCC2003 (NCIMB8807): Ubiquinone and other terpenoid-quinone biosynthesis
Organism: Bifidobacterium breve UCC2003 (NCIMB8807)
20 reactions and 2 genes.

reaction | equation | compartment | EC | gene rule | PMID
CHRPL: Chorismate pyruvate lyase | chorismate => 4-hydroxybenzoate + pyruvate | cytosol | 4.1.3.40 | - | -
HBZOPT: Hydroxybenzoate octaprenyltransferase | 4-hydroxybenzoate + all-trans-Octaprenyl diphosphate => 3-Octaprenyl-4-hydroxybenzoate + Diphosphate | cytosol | 2.5.1.39 | - | -
OPHBDC: Octaprenyl-hydroxybenzoate decarboxylase | 3-Octaprenyl-4-hydroxybenzoate + H+ => 2-Octaprenylphenol + CO2 | cytosol | 4.1.1.98 | - | -
NOPHMO: R04987 | 2-Octaprenylphenol + H+ + NADPH + O2 => 2-Octaprenyl-6-hydroxyphenol + H2O + NADP+ | cytosol | - | 326426.7.peg.269 | -
OHPHM: 2-octaprenyl-6-hydroxyphenol methylase | 2-Octaprenyl-6-hydroxyphenol + S-Adenosyl-L-methionine => 2-Octaprenyl-6-methoxyphenol + S-Adenosyl-L-homocysteine + H+ | cytosol | 2.1.1.222 | - | -
OMPHHX3: 2-octaprenyl-6-methoxyphenol hydroxylase (anaerobic) | 2-Octaprenyl-6-methoxyphenol + 2 ATP + 3 H2O + NAD+ => 2-Octaprenyl-6-methoxy-1,4-benzoquinol + 2 ADP + 3 H+ + NADH + 2 phosphate | cytosol | - | - | -
OMBZLM: 2-Octaprenyl-6-methoxy-benzoquinol methylase | 2-Octaprenyl-6-methoxy-1,4-benzoquinol + S-Adenosyl-L-methionine => 2-Octaprenyl-3-methyl-6-methoxy- 1,4-benzoquinol + S-Adenosyl-L-homocysteine + H+ | cytosol | 2.1.1.201 | - | -
OMMBLHX3: 2-Octaprenyl-3-methyl-6-methoxy-1,4-benzoquinol hydroxylase (anaerobic) | 2-Octaprenyl-3-methyl-6-methoxy- 1,4-benzoquinol + 2 ATP + 3 H2O + NAD+ => 2-Octaprenyl-3-methyl-5-hydroxy-6-methoxy-1,4-benzoquinol + 2 ADP + 3 H+ + NADH + 2 phosphate | cytosol | - | - | -
DMQMT: 3-Dimethylubiquinonol 3-methyltransferase | 2-Octaprenyl-3-methyl-5-hydroxy-6-methoxy-1,4-benzoquinol + S-Adenosyl-L-methionine => S-Adenosyl-L-homocysteine + H+ + Ubiquinol-8 | cytosol | 2.1.1.64 | - | -
AMMQT7rev: S-adenosylmethione:2-demthylmenaquinone methyltransferase (menaquinone 7), reversed | S-Adenosyl-L-homocysteine + H+ + Menaquinone 7 => 2-Demethylmenaquinone 7 + S-Adenosyl-L-methionine | cytosol | - | - | -
DHNAOT7: 1,4-dihydroxy-2-naphthoate polyprenyltransferase | 2-Demethylmenaquinone 7 + CO2 + NADH + Diphosphate => 1,4-Dihydroxy-2-naphthoate + all-trans-Heptaprenyl diphosphate + NAD+ | cytosol | - | - | -
DHNAOPT: 1,4-dihydroxy-2-naphthoate octaprenyltransferase (EC 2.5.1.74) | 1,4-Dihydroxy-2-naphthoate + Phytyl diphosphate <=> CO2 + Demethylphylloquinone + H+ + Diphosphate | cytosol | - | 326426.7.peg.1707 | -
DHNAOT4: 1,4-dihydroxy-2-naphthoate octaprenyltransferase | 1,4-Dihydroxy-2-naphthoate + H+ + all-trans-Octaprenyl diphosphate => 2-Demethylmenaquinol 8 + CO2 + Diphosphate | cytosol | 2.5.1.74 | 326426.7.peg.1707 | -
AMMQT8r: S-adenosylmethione:2-demthylmenaquinone methyltransferase (menaquinone 8) | 2-Demethylmenaquinone 8 + S-Adenosyl-L-methionine <=> S-Adenosyl-L-homocysteine + H+ + Menaquinone 8 | cytosol | - | - | -
OPHHX3: 2-Octaprenylphenol hydroxylase (anaerobic) | 2-Octaprenylphenol + 2 ATP + 3 H2O + NAD+ => 2-Octaprenyl-6-hydroxyphenol + 2 ADP + 3 H+ + NADH + 2 phosphate | cytosol | - | - | -
2S6HCC: 2 succinyl 6 hydroxy 2 4 cyclohexadiene 1 carboxylate synthase | 2-Oxoglutarate + H+ + Isochorismate <=> 2-Succinyl-6-hydroxy-2,4-cyclohexadiene-1-carboxylate + CO2 + pyruvate | cytosol | - | - | -
SUCBZS: O-succinylbenzoate-CoA synthase | 2-Succinyl-6-hydroxy-2,4-cyclohexadiene-1-carboxylate => H2O + o-Succinylbenzoate | cytosol | 4.2.1.113 | - | -
SUCBZL: o-succinylbenzoate-CoA ligase | ATP + CoA + o-Succinylbenzoate => AMP + Diphosphate + O-Succinylbenzoyl-CoA | cytosol | 6.2.1.26 | - | -
NPHS: naphthoate synthase | O-Succinylbenzoyl-CoA => CoA + 1,4-Dihydroxy-2-naphthoate | cytosol | 4.1.3.36 | - | -
ICHORS: isochorismate synthase | chorismate <=> Isochorismate | cytosol | 5.4.4.2 | - | -